Phenylobacterium-zucineum (paromita98/RECONSTRUCTION-OF-GENOME-SCALE-METABOLIC-MODEL): genome-scale metabolic model of Phenylobacterium zucineum
File Phenylobacterium-zucineum_constrained_model_solution.xml in the GitHub repository paromita98/RECONSTRUCTION-OF-GENOME-SCALE-METABOLIC-MODEL.
gapseq version: 1.4.0 27684cdd; Sequence DB md5sum: 954ab58 (2024-11-06, Bacteria)

The model has 2442 reactions, 2080 metabolites and 715 genes. Metabolites by compartment: cytosol 1896, extracellular space 171, periplasm 13.

Subsystems (reactions, genes):
- Reactions with no subsystem: 298, 79
- Exchange and demand reactions: 171, 0
- oleate beta-oxidation: 113, 16
- palmitate biosynthesis II (type II fatty acid synthase): 96, 25
- stearate biosynthesis II (bacteria and plants): 96, 25
- PWY-8279: 87, 24
- stearate biosynthesis IV: 82, 24
- fatty acid salvage: 81, 7
- phytol degradation: 80, 13
- mycolate biosynthesis: 72, 25
- anteiso-branched-chain fatty acid biosynthesis: 71, 27
- odd iso-branched-chain fatty acid biosynthesis: 71, 27
- even iso-branched-chain fatty acid biosynthesis: 71, 27
- 2-methyl-branched fatty acid beta-oxidation: 70, 10
- fatty acid beta-oxidation I: 67, 5
- valproate beta-oxidation: 66, 10
- fatty acid beta-oxidation II (peroxisome): 65, 6
- fatty acid beta-oxidation VI (peroxisome): 65, 6
- sphingosine and sphingosine-1-phosphate metabolism: 63, 25
- palmitoleate biosynthesis I (from (5Z)-dodec-5-enoate): 63, 23
- platensimycin biosynthesis: 62, 7
- fatty acid elongation -- saturated: 62, 17
- (5Z)-dodecenoate biosynthesis II: 62, 18
- benzoyl-CoA biosynthesis: 60, 5
- octane oxidation: 59, 10
- (8E,10E)-dodeca-8,10-dienol biosynthesis: 59, 6
- streptorubin B biosynthesis: 59, 18
- CARBOX-HYDROX-BUT-CYC: 58, 26
- serotonin degradation: 58, 7
- noradrenaline and adrenaline degradation: 58, 7
- 8-amino-7-oxononanoate biosynthesis I: 58, 20
- fatty acid alpha-oxidation II: 57, 9
- ceramide degradation by alpha-oxidation: 57, 9
- (5Z)-dodecenoate biosynthesis I: 57, 17
- gondoate biosynthesis (anaerobic): 57, 17
- oleate biosynthesis IV (anaerobic): 57, 17
- ceramide and sphingolipid recycling and degradation (yeast): 56, 9
- suberin monomers biosynthesis: 55, 11
- heterolactic fermentation: 54, 12
- tetradecanoate biosynthesis (mitochondria): 54, 22
- cis-vaccenate biosynthesis: 52, 23
- pyrimidine deoxyribonucleotides de novo biosynthesis I: 50, 9
- pyrimidine deoxyribonucleotides de novo biosynthesis III: 48, 8
- octanoyl-[acyl-carrier protein] biosynthesis (mitochondria, yeast): 48, 16
- cutin biosynthesis: 47, 2
- stearate biosynthesis I (animals and fungi): 47, 2
- sporopollenin precursors biosynthesis: 47, 2
- L-tryptophan degradation V (side chain pathway): 46, 12
- docosahexaenoate biosynthesis III (6-desaturase, mammals): 46, 4
- (4Z,7Z,10Z,13Z,16Z)-docosapentaenoate biosynthesis (6-desaturase): 46, 4
- methyl ketone biosynthesis (engineered): 46, 4
- 4-hydroxybenzoate biosynthesis III (plants): 45, 13
- adipate biosynthesis: 44, 7
- adipate degradation: 44, 7
- cholesterol degradation to androstenedione II (cholesterol dehydrogenase): 44, 6
- 6-gingerol analog biosynthesis (engineered): 44, 12
- glycolysis I (from glucose 6-phosphate): 43, 13
- ethanol degradation II: 43, 9
- glycolysis III (from glucose): 42, 11
- L-tryptophan degradation X (mammalian, via tryptamine): 42, 7
- aromatic biogenic amine degradation (bacteria): 42, 10
- phenylacetate degradation I (aerobic): 42, 5
- benzoyl-CoA degradation I (aerobic): 42, 5
- stearate biosynthesis III (fungi): 42, 18
- putrescine degradation III: 41, 7
- dopamine degradation: 41, 7
- cholesterol degradation to androstenedione I (cholesterol oxidase): 41, 5
- 8-amino-7-oxononanoate biosynthesis IV: 40, 17
- palmitate biosynthesis I (type I fatty acid synthase): 40, 24
- glycolysis II (from fructose 6-phosphate): 39, 12
- BIFIDOSHUNT2: 39, 16
- oleate biosynthesis I (plants): 39, 8
- Bifidobacterium shunt: 38, 16
- androstenedione degradation: 38, 4
- androstenedione degradation II (anaerobic): 38, 4
- pyruvate fermentation to hexanol (engineered): 37, 14
- salidroside biosynthesis: 37, 1
- pyruvate fermentation to isobutanol (engineered): 36, 6
- pyrimidine deoxyribonucleotides de novo biosynthesis IV: 36, 8
- 3-hydroxypropanoate/4-hydroxybutanate cycle: 36, 31
- phenylethanol biosynthesis: 36, 0
- long chain fatty acid ester synthesis (engineered): 35, 4
- pyrimidine deoxyribonucleotides biosynthesis from CTP: 35, 8
- fatty acid biosynthesis initiation (type I): 35, 25
- Spodoptera littoralis pheromone biosynthesis: 35, 4
- glycolysis IV (plant cytosol): 34, 9
- formaldehyde assimilation II (assimilatory RuMP Cycle): 34, 6
- CDP-diacylglycerol biosynthesis II: 34, 1
- CDP-diacylglycerol biosynthesis I: 34, 1
- CDP-diacylglycerol biosynthesis III: 34, 1
- mitochondrial NADPH production (yeast): 33, 17
- long-chain fatty acid activation: 33, 2
- capsaicin biosynthesis: 33, 2
- wax esters biosynthesis II: 33, 2
- gamma-linolenate biosynthesis II (animals): 33, 2
- linoleate biosynthesis II (animals): 33, 2
- phosphatidylcholine acyl editing: 33, 2
- alkane biosynthesis II: 33, 2
- icosapentaenoate biosynthesis II (6-desaturase, mammals): 33, 2
- icosapentaenoate biosynthesis III (8-desaturase, mammals): 33, 2
- adenosine nucleotides degradation I: 32, 2
- L-phenylalanine degradation IV (mammalian, via side chain): 32, 9
- UTP and CTP dephosphorylation I: 31, 5
- pyrimidine deoxyribonucleotides de novo biosynthesis II: 31, 4
- dZTP biosynthesis: 31, 4
- L-glutamate degradation V (via hydroxyglutarate): 31, 21
- L-isoleucine degradation I: 31, 7
- tunicamycin biosynthesis: 30, 1
- inosine 5'-phosphate degradation: 30, 2
- guanosine nucleotides degradation II: 30, 1
- guanosine nucleotides degradation I: 30, 1
- adenosine nucleotides degradation II: 30, 1
- pyruvate fermentation to butanol I: 30, 20
- (R)- and (S)-3-hydroxybutanoate biosynthesis (engineered): 30, 13
- methylaspartate cycle: 30, 15
- type I lipoteichoic acid biosynthesis (S. aureus): 30, 1
- ethanol degradation IV: 29, 10
- pyridine nucleotide cycling (plants): 29, 6
- guanosine nucleotides degradation III: 29, 1
- pyruvate fermentation to butanoate: 29, 22
- reductive TCA cycle I: 29, 10
- TCA cycle I (prokaryotic): 29, 8
- 10-cis-heptadecenoyl-CoA degradation (yeast): 29, 4
- 10-trans-heptadecenoyl-CoA degradation (reductase-dependent, yeast): 29, 4
- 9-cis, 11-trans-octadecadienoyl-CoA degradation (isomerase-dependent, yeast): 29, 4
- 4-oxopentanoate degradation: 29, 6
- unsaturated, even numbered fatty acid beta-oxidation: 29, 1
- 1,3-propanediol biosynthesis (engineered): 28, 4
- propanoate fermentation to 2-methylbutanoate: 28, 3
- L-arabinose degradation II: 28, 0
- Rubisco shunt: 27, 9
- TCA cycle IV (2-oxoglutarate decarboxylase): 27, 11
- partial TCA cycle (obligate autotrophs): 27, 7
- TCA cycle VII (acetate-producers): 27, 5
- TCA cycle VI (Helicobacter): 27, 5
- formaldehyde assimilation III (dihydroxyacetone cycle): 27, 11
- ethanol degradation III: 26, 9
- 2-methylpropene degradation: 26, 12
- TCA cycle V (2-oxoglutarate synthase): 26, 8
- methylglyoxal degradation III: 26, 0
- D-galactose degradation IV: 26, 0
- detoxification of reactive carbonyls in chloroplasts: 26, 0
- D-arabinose degradation V: 26, 0
- Calvin-Benson-Bassham cycle: 25, 7
- glutaryl-CoA degradation: 25, 16
- pyruvate fermentation to butanol II (engineered): 25, 11
- gluconeogenesis III: 25, 11
- 3-methylbutanol biosynthesis (engineered): 25, 4
- jasmonic acid biosynthesis: 25, 5
- PWY-8427: 25, 13
- petroselinate biosynthesis: 25, 21
- butanol and isobutanol biosynthesis (engineered): 24, 2
- aerobic respiration I (cytochrome c): 24, 16
- histamine degradation: 24, 7
- hypotaurine degradation: 24, 7
- limonene degradation IV (anaerobic): 24, 7
- reductive TCA cycle II: 24, 14
- TCA cycle III (animals): 24, 8
- L-phenylalanine degradation III: 24, 2
- homocysteine and cysteine interconversion: 24, 7
- fatty acid beta-oxidation (peroxisome, yeast): 24, 3
- L-isoleucine biosynthesis I (from threonine): 23, 8
- gluconeogenesis I: 23, 15
- PWY-8404: 23, 8
- fatty acid alpha-oxidation I (plants): 23, 7
- alkane oxidation: 23, 7
- Entner-Doudoroff pathway III (semi-phosphorylative): 22, 6
- pyruvate fermentation to ethanol III: 22, 2
- L-tyrosine degradation III: 22, 2
- sitosterol degradation to androstenedione: 22, 3
- L-isoleucine biosynthesis III: 21, 8
- L-valine biosynthesis: 21, 8
- glycolysis V (Pyrococcus): 21, 8
- 2-oxoisovalerate decarboxylation to isobutanoyl-CoA: 21, 9
- acetylene degradation: 21, 2
- ethanolamine utilization: 21, 2
- methyl tert-butyl ether degradation: 21, 11
- FOLATE-SYN-GS1: 21, 8
- TYR-DEG-4HPAC: 21, 5
- L-valine degradation II: 21, 2
- L-leucine degradation III: 21, 2
- L-isoleucine degradation II: 21, 2
- L-valine degradation I: 21, 14
- NAD(P)/NADPH interconversion: 20, 9
- adenine and adenosine salvage III: 20, 0
- Entner-Doudoroff pathway II (non-phosphorylative): 20, 5
- anaerobic energy metabolism (invertebrates, cytosol): 20, 7
- L-glutamine biosynthesis III: 20, 5
- TCA cycle II (plants and fungi): 20, 7
- L-methionine biosynthesis I: 20, 7
- ethylbenzene degradation (anaerobic): 20, 2
- bacterial bioluminescence: 20, 6
- tRNA charging: 20, 21
- L-isoleucine biosynthesis IV: 19, 11
- NAD/NADP-NADH/NADPH cytosolic interconversion (yeast): 19, 10
- guanosine ribonucleotides de novo biosynthesis: 19, 4
- guanine and guanosine salvage II: 19, 0
- purine nucleobases degradation II (anaerobic): 19, 9
- ethanol degradation I: 19, 0
- pyruvate fermentation to ethanol I: 19, 0
- L-phenylalanine degradation VI (Stickland reaction): 19, 9
- L-tryptophan degradation VI (via tryptamine): 19, 0
- L-methionine biosynthesis II (plants): 19, 7
- 4-ethylphenol degradation (anaerobic): 19, 2
- 10-trans-heptadecenoyl-CoA degradation (MFE-dependent, yeast): 19, 2
- anandamide biosynthesis I: 19, 1
- phenylethylamine degradation I: 19, 6
- aerobic respiration III (alternative oxidase pathway): 19, 9
- L-methionine degradation III: 18, 1
- pyruvate fermentation to ethanol II: 18, 1
- Fe(II) oxidation: 18, 14
- guanine and guanosine salvage: 18, 0
- L-lysine degradation V: 18, 4
- L-tyrosine degradation V (Stickland reaction): 18, 8
- PWY-8017-2: 18, 8
- (S)-propane-1,2-diol degradation: 18, 2
- phosphatidate biosynthesis (yeast): 18, 1
- melatonin degradation II: 18, 0
- phosphatidate metabolism, as a signaling molecule: 18, 3
- firefly bioluminescence: 17, 5
- glycogen degradation I: 17, 2
- NAD salvage pathway III (to nicotinamide riboside): 17, 1
- UTP and CTP de novo biosynthesis: 17, 4
- adenosine deoxyribonucleotides de novo biosynthesis II: 17, 2
- guanosine deoxyribonucleotides de novo biosynthesis II: 17, 2
- guanosine deoxyribonucleotides de novo biosynthesis I: 17, 2
- adenosine deoxyribonucleotides de novo biosynthesis: 17, 2
- TCA cycle VIII (Chlamydia): 17, 9
- acetaldehyde biosynthesis I: 17, 0
- pentose phosphate pathway (non-oxidative branch) II: 17, 3
- stigma estolide biosynthesis: 17, 0
- phospholipid remodeling (phosphatidate, yeast): 17, 0
- oleate biosynthesis III (cyanobacteria): 17, 0
- palmitoleate biosynthesis III (cyanobacteria): 17, 0
- plasmalogen biosynthesis I (aerobic): 17, 0
- anandamide biosynthesis II: 17, 0
- palmitoyl ethanolamide biosynthesis: 17, 0
- diacylglycerol and triacylglycerol biosynthesis: 17, 0
- L-isoleucine biosynthesis II: 16, 10
- nucleoside and nucleotide degradation (archaea): 16, 0
- ppGpp biosynthesis: 16, 3
- gallate degradation III (anaerobic): 16, 11
- (S)-lactate fermentation to propanoate, acetate and hydrogen: 16, 12
- ethylmalonyl-CoA pathway: 16, 13
- glucose and glucose-1-phosphate degradation: 16, 2
- beta-alanine biosynthesis II: 16, 7
- folate transformations II: 16, 5
- purine ribonucleosides degradation: 16, 0
- mandelate degradation I: 16, 7
- bile acid biosynthesis, neutral pathway: 16, 5
- alpha-tomatine degradation: 15, 1
- linamarin degradation: 15, 1
- coumarin biosynthesis (via 2-coumarate): 15, 1
- lotaustralin degradation: 15, 1
- cellulose degradation II (fungi): 15, 1
- linustatin bioactivation: 15, 1
- neolinustatin bioactivation: 15, 1
- pyrimidine deoxyribonucleotides dephosphorylation: 15, 1
- 3-hydroxypropanoate cycle: 15, 22
- pyrimidine deoxyribonucleotide phosphorylation: 15, 3
- purine deoxyribonucleosides salvage: 15, 4
- adenine and adenosine salvage I: 15, 0
- incomplete reductive TCA cycle: 15, 9
- seleno-amino acid biosynthesis (plants): 15, 9
- propanoyl-CoA degradation II: 15, 7
- N10-formyl-tetrahydrofolate biosynthesis: 15, 5
- C4 photosynthetic carbon assimilation cycle, NAD-ME type: 14, 12
- C4 photosynthetic carbon assimilation cycle, PEPCK type: 14, 10
- CMP phosphorylation: 14, 3
- hypoglycin biosynthesis: 14, 1
- PWY-8425: 14, 11
- PEPTIDOGLYCANSYN-PWY2: 14, 9
- 4-hydroxybenzoate biosynthesis I (eukaryotes): 14, 4
- glycogen biosynthesis III (from alpha-maltose 1-phosphate): 14, 1
- pentose phosphate pathway (non-oxidative branch): 14, 5
- oleate biosynthesis II (animals and fungi): 14, 0
- ubiquinol-10 biosynthesis (eukaryotic): 14, 3
- starch degradation I: 13, 2
- NAD phosphorylation and dephosphorylation: 13, 7
- 2-oxoglutarate decarboxylation to succinyl-CoA: 13, 7
- pyridoxal 5'-phosphate biosynthesis I: 13, 6
- sucrose degradation II (sucrose synthase): 13, 3
- sucrose biosynthesis II: 13, 3
- glyoxylate cycle: 13, 2
- PWY-8086-GS: 13, 10
- glutathione degradation (DUG pathway-yeast): 13, 5
- rosmarinic acid biosynthesis I: 13, 10
- tropane alkaloids biosynthesis: 13, 3
- methylerythritol phosphate pathway I: 13, 5
- methylerythritol phosphate pathway II: 13, 5
- xanthine and xanthosine salvage: 13, 0
- 2,5-xylenol and 3,5-xylenol degradation: 13, 5
- adenine and adenosine salvage V: 13, 0
- purine deoxyribonucleosides degradation II: 13, 0
- purine deoxyribonucleosides degradation I: 13, 0
- ubiquinol-6 biosynthesis from 4-hydroxybenzoate (eukaryotic): 13, 3
- ubiquinol-8 biosynthesis (eukaryotic): 13, 3
- ubiquinol-9 biosynthesis (eukaryotic): 13, 3
- ubiquinol-7 biosynthesis (eukaryotic): 13, 3
- ubiquinol-6 biosynthesis from 4-aminobenzoate (yeast): 13, 3
- NADH to cytochrome bd oxidase electron transfer I: 13, 7
- NADH to cytochrome bo oxidase electron transfer I: 13, 7
- aerobic respiration II (cytochrome c) (yeast): 12, 15
- L-citrulline biosynthesis: 12, 7
- UDP-N-acetyl-D-glucosamine biosynthesis II: 12, 6
- pyruvate fermentation to propanoate I: 12, 11
- formaldehyde assimilation I (serine pathway): 12, 11
- leukotriene biosynthesis: 12, 1
- peptido-conjugates in tissue regeneration biosynthesis: 12, 1
- sucrose degradation IV (sucrose phosphorylase): 12, 2
- muropeptide degradation: 12, 4
- glucose degradation (oxidative): 12, 1
- salinosporamide A biosynthesis: 12, 0
- fluoroacetate and fluorothreonine biosynthesis: 12, 3
- PWY-8440: 12, 1
- ubiquinol-7 biosynthesis (prokaryotic): 12, 2
- ubiquinol-9 biosynthesis (prokaryotic): 12, 2
- ubiquinol-10 biosynthesis (prokaryotic): 12, 2
- ubiquinol-8 biosynthesis (prokaryotic): 12, 2
- fatty acid biosynthesis initiation I: 12, 17
- pyruvate decarboxylation to acetyl CoA: 11, 8
- NAD salvage pathway I (PNC VI cycle): 11, 3
- polyhydroxybutanoate biosynthesis: 11, 11
- L-arginine biosynthesis III (via N-acetyl-L-citrulline): 11, 7
- UDP-N-acetyl-D-galactosamine biosynthesis II: 11, 6
- sucrose degradation III (sucrose invertase): 11, 4
- UMP biosynthesis I: 11, 6
- uracil degradation I (reductive): 11, 1
- thymine degradation: 11, 1
- D-galacturonate degradation I: 11, 3
- pentose phosphate pathway (partial): 11, 2
- L-histidine biosynthesis: 11, 7
- L-leucine degradation I: 11, 19
- m-cresol degradation: 11, 3
- arsenic detoxification (mammals): 11, 0
- bile acid 7alpha-dehydroxylation: 11, 1
- bile acid 7beta-dehydroxylation: 11, 1
- BAI-PWY: 11, 1
- flavin biosynthesis I (bacteria and plants): 10, 2
- 4-amino-2-methyl-5-diphosphomethylpyrimidine biosynthesis II: 10, 2
- SO4ASSIM-PWY2: 10, 2
- adenine salvage: 10, 1
- glycine biosynthesis II: 10, 7
- glycine cleavage: 10, 7
- reductive glycine pathway of autotrophic CO2 fixation: 10, 7
- L-arginine biosynthesis II (acetyl cycle): 10, 7
- UDP-N-acetylmuramoyl-pentapeptide biosynthesis II (lysine-containing): 10, 6
- UDP-N-acetylmuramoyl-pentapeptide biosynthesis I (meso-diaminopimelate containing): 10, 7
- D-galactose degradation I (Leloir pathway): 10, 1
- L-lysine biosynthesis I: 10, 9
- acrylate degradation: 10, 6
- L-cysteine biosynthesis III (from L-homocysteine): 10, 6
- sucrose degradation V (sucrose alpha-glucosidase): 10, 2
- tetrahydrofolate biosynthesis: 10, 1
- dTMP de novo biosynthesis (mitochondrial): 10, 3
- dTDP-L-rhamnose biosynthesis: 10, 2
- L-leucine biosynthesis: 10, 6
- myo-inositol biosynthesis: 10, 1
- retinol biosynthesis: 10, 5
- gamma-hexachlorocyclohexane degradation: 10, 7
- fatty acid beta-oxidation V (unsaturated, odd number, di-isomerase-dependent): 10, 2
- oleate beta-oxidation (isomerase-dependent, yeast): 10, 2
- bile acids 3-O-epimerization: 10, 0
- flavin biosynthesis III (fungi): 9, 2
- glyoxylate assimilation: 9, 15
- NAD de novo biosynthesis I (from aspartate): 9, 3
- pyridoxal 5'-phosphate salvage I: 9, 2
- pyridoxal 5'-phosphate salvage II (plants): 9, 2
- L-proline biosynthesis I: 9, 2
- L-Ndelta-acetylornithine biosynthesis: 9, 6
- L-arginine degradation I (arginase pathway): 9, 5
- UDP-N-acetyl-D-glucosamine biosynthesis I: 9, 4
- L-lysine biosynthesis II: 9, 5
- L-lysine degradation X: 9, 18
- L-arginine degradation VI (arginase 2 pathway): 9, 3
- PWY-8187: 9, 3
- (S)-reticuline biosynthesis I: 9, 3
- L-tryptophan degradation IV (via indole-3-lactate): 9, 1
- 1,2-dichloroethane degradation: 9, 7
- starch biosynthesis: 9, 1
- trehalose biosynthesis I: 9, 2
- folate transformations I: 9, 5
- inosine-5'-phosphate biosynthesis I: 9, 4
- phytate degradation I: 9, 2
- L-lysine degradation II (L-pipecolate pathway): 9, 3
- 1,3-dimethylbenzene degradation to 3-methylbenzoate: 9, 8
- 1,4-dimethylbenzene degradation to 4-methylbenzoate: 9, 8
- 3-chlorotoluene degradation II: 9, 8
- salicin biosynthesis: 9, 8
- toluene degradation to benzoate: 9, 8
- 4-coumarate degradation (aerobic): 9, 10
- 4-coumarate degradation (anaerobic): 9, 10
- L-ascorbate biosynthesis VI (engineered pathway): 9, 1
- di-trans,poly-cis-undecaprenyl phosphate biosynthesis: 9, 2
- PWY66-429: 9, 15
- vitamin K-epoxide cycle: 9, 2
- MQL6-NADH-OXIDO: 9, 2
- pyruvate fermentation to (R)-acetoin I: 8, 7
- pyruvate fermentation to (S)-acetoin: 8, 1
- NAD phosphorylation and transhydrogenation: 8, 3
- 4-aminobutanoate degradation V: 8, 10
- L-proline degradation I: 8, 3
- trehalose degradation V: 8, 1
- GDP-glucose biosynthesis: 8, 1
- glycogen degradation II: 8, 1
- purine nucleobases degradation I (anaerobic): 8, 6
- L-aspartate degradation II: 8, 3
- L-glutamate degradation II: 8, 3
- sulfolactate degradation III: 8, 3
- coenzyme M biosynthesis II: 8, 3
- L-lysine biosynthesis VI: 8, 6
- L-lysine degradation I: 8, 13
- crotonyl-CoA/ethylmalonyl-CoA/hydroxybutyryl-CoA cycle (engineered): 8, 3
- glutathione-mediated detoxification I: 8, 5
- glutathione-mediated detoxification II: 8, 5
- felinine and 3-methyl-3-sulfanylbutan-1-ol biosynthesis: 8, 5
- UMP biosynthesis II: 8, 6
- UDP-N-acetylmuramoyl-pentapeptide biosynthesis III (meso-diaminopimelate containing): 8, 6
- L-proline biosynthesis III: 8, 3
- TRPSYN-PWY2: 8, 8
- L-tyrosine degradation I: 8, 3
- naringenin biosynthesis (engineered): 8, 10
- coumarins biosynthesis (engineered): 8, 10
- photorespiration II: 8, 7
- Amaryllidacea alkaloids biosynthesis: 8, 10
- formaldehyde oxidation I: 8, 2
- hydrogen sulfide biosynthesis II (mammalian): 8, 8
- glucosylglycerol biosynthesis: 8, 3
- 4-deoxy-L-threo-hex-4-enopyranuronate degradation: 8, 3
- inosine-5'-phosphate biosynthesis III: 8, 4
- PWY-8448: 8, 0
- PHLOROGLUCINOL-DEG-PWY: 8, 2
- D-phenylglycine degradation: 8, 7
- trans-caffeate degradation (aerobic): 8, 10
- arachidonate metabolites biosynthesis: 8, 3
- iso-bile acids biosynthesis I: 8, 0
- ISOBILE-BIOSYN: 8, 0
- pyruvate fermentation to (R)-acetoin II: 7, 1
- flavin biosynthesis II (archaea): 7, 1
- succinate to chytochrome c oxidase via cytochrome c6: 7, 8
- succinate to cytochrome c oxidase via plastocyanin: 7, 8
- UTP and CTP dephosphorylation II: 7, 5
- EXC-STARCH-N27: 7, 5
- NAD salvage pathway II (PNC IV cycle): 7, 1
- NAD salvage pathway V (PNC V cycle): 7, 2
- lactate fermentation to acetate, CO2 and hydrogen (Desulfovibrionales): 7, 6
- L-rhamnose degradation II: 7, 4
- L-lysine fermentation to acetate and butanoate: 7, 20
- L-isoleucine biosynthesis V: 7, 5
- itaconate degradation: 7, 2
- L-glutamate degradation XI (reductive Stickland reaction): 7, 10
- ethylene biosynthesis II (microbes): 7, 3
- L-aspartate degradation I: 7, 2
- L-aspartate biosynthesis: 7, 2
- (R)-cysteate degradation: 7, 2
- 2-methylcitrate cycle I: 7, 3
- 2-methylcitrate cycle II: 7, 3
- D-xylose degradation IV: 7, 4
- L-arabinose degradation IV: 7, 6
- THRBIOSYN-GS: 7, 4
- PWY1ZNC-1: 7, 2
- UMP biosynthesis III: 7, 5
- L-tryptophan biosynthesis: 7, 8
- benzoate biosynthesis II (CoA-independent, non-beta-oxidative): 7, 7
- avenanthramide biosynthesis: 7, 9
- photorespiration III: 7, 5
- 1,5-anhydrofructose degradation: 7, 3
- glucosinolate biosynthesis from homomethionine: 7, 4
- glucosinolate biosynthesis from phenylalanine: 7, 4
- glucosinolate biosynthesis from tryptophan: 7, 4
- glucosinolate biosynthesis from tyrosine: 7, 4
- S-(6-hydroxy-4-methylhexan-4-yl)-L-cysteinylglycine degradation: 7, 4
- glucosinolate biosynthesis from dihomomethionine: 7, 4
- glucosinolate biosynthesis from trihomomethionine: 7, 4
- glucosinolate biosynthesis from tetrahomomethionine: 7, 4
- glucosinolate biosynthesis from pentahomomethionine: 7, 4
- glucosinolate biosynthesis from hexahomomethionine: 7, 4
- folate polyglutamylation: 7, 1
- CDP-6-deoxy-D-gulose biosynthesis: 7, 2
- D-fructuronate degradation: 7, 3
- D-myo-inositol (1,4,5)-trisphosphate degradation: 7, 1
- 4-hydroxymandelate degradation: 7, 3
- pectin degradation II: 7, 3
- methylsalicylate degradation: 7, 4
- methyl indole-3-acetate interconversion: 7, 4
- 1,4-dichlorobenzene degradation: 7, 7
- 3,8-divinyl-chlorophyllide a biosynthesis I (aerobic, light-dependent): 7, 2
- heme b biosynthesis I (aerobic): 7, 2
- 3,8-divinyl-chlorophyllide a biosynthesis III (aerobic, light independent): 7, 2
- icosapentaenoate metabolites biosynthesis: 7, 2
- trehalose degradation II (cytosolic): 6, 2
- glycolate and glyoxylate degradation I: 6, 4
- PWY-8148: 6, 1
- nitric oxide biosynthesis II (mammals): 6, 5
- NAD de novo biosynthesis IV (anaerobic): 6, 1
- NAD de novo biosynthesis III: 6, 1
- adenine and adenosine salvage II: 6, 0
- chitin degradation to ethanol: 6, 6
- cis-genanyl-CoA degradation: 6, 5
- pyruvate fermentation to acetone: 6, 12
- isopropanol biosynthesis (engineered): 6, 12
- L-ornithine biosynthesis I: 6, 3
- D-galacturonate degradation II: 6, 5
- D-glucuronate degradation II: 6, 5
- UDP-alpha-D-glucose biosynthesis I: 6, 1
- thiazole component of thiamine diphosphate biosynthesis II: 6, 3
- peptidoglycan recycling I: 6, 4
- 6-hydroxymethyl-dihydropterin diphosphate biosynthesis I: 6, 3
- drosopterin and aurodrosopterin biosynthesis: 6, 3
- L-lysine biosynthesis III: 6, 4
- L-cysteine biosynthesis I: 6, 4
- L-ascorbate biosynthesis I (L-galactose pathway): 6, 0
- S-methyl-5-thio-alpha-D-ribose 1-phosphate degradation III: 6, 3
- L-phenylalanine degradation II (anaerobic): 6, 8
- L-phenylalanine biosynthesis I: 6, 3
- betaxanthin biosynthesis (via dopamine): 6, 1
- betaxanthin biosynthesis: 6, 1
- serotonin and melatonin biosynthesis: 6, 1
- catecholamine biosynthesis: 6, 1
- L-dopa degradation II (bacterial): 6, 1
- L-phenylalanine biosynthesis III (cytosolic, plants): 6, 3
- L-lysine degradation XI (mammalian): 6, 4
- UDP-N-acetyl-D-galactosamine biosynthesis III: 6, 2
- GDP-mannose biosynthesis: 6, 2
- mannitol degradation II: 6, 2
- streptomycin biosynthesis: 6, 1
- 3,6-anhydro-alpha-L-galactopyranose degradation: 6, 2
- biotin-carboxyl carrier protein assembly: 6, 7
- IMPSYN-HIGH-HCO3: 6, 4
- succinate fermentation to butanoate: 6, 9
- N-acetylneuraminate and N-acetylmannosamine degradation II: 6, 0
- phosphopantothenate biosynthesis I: 6, 3
- flavonoid biosynthesis: 6, 9
- phenylpropanoid biosynthesis: 6, 9
- xanthohumol biosynthesis: 6, 9
- chlorogenic acid biosynthesis I: 6, 9
- chlorogenic acid biosynthesis II: 6, 9
- phaselate biosynthesis: 6, 9
- curcuminoid biosynthesis: 6, 9
- caffeoylglucarate biosynthesis: 6, 9
- umbelliferone biosynthesis: 6, 9
- hydroxycinnamate sugar acid ester biosynthesis: 6, 9
- flavonoid di-C-glucosylation: 6, 9
- chorismate biosynthesis from 3-dehydroquinate: 6, 3
- trehalose biosynthesis II: 6, 0
- trehalose biosynthesis III: 6, 0
- anthocyanin biosynthesis: 6, 1
- proanthocyanidins biosynthesis from flavanols: 6, 1
- anthocyanin biosynthesis (pelargonidin 3-O-glucoside): 6, 1
- PWY-8112: 6, 1
- lipid IVA biosynthesis: 6, 4
- lipid IVA biosynthesis (Vibrio cholerae serogroup O1 El Tor): 6, 4
- lipid IVA biosynthesis (P. putida): 6, 4
- lipid IVA biosynthesis (P. gingivalis): 6, 4
- lipid IVA biosynthesis (generic): 6, 4
- lipid IVA biosynthesis (H. pylori): 6, 4
- abscisic acid biosynthesis: 6, 1
- acyl-[acyl-carrier protein] thioesterase pathway: 6, 6
- palmitoleate biosynthesis II (plants and bacteria): 6, 6
- mycobacterial sulfolipid biosynthesis: 6, 6
- succinate to cytochrome bo oxidase electron transfer: 6, 2
- NADH to fumarate electron transfer: 6, 2
- succinate to cytochrome bd oxidase electron transfer: 6, 2
- hydrogen to fumarate electron transfer: 6, 2
- glycerol-3-phosphate to fumarate electron transfer: 6, 2
- succinate to plastoquinol oxidase: 6, 2
- trehalose degradation VI (periplasmic): 5, 1
- tetrapyrrole biosynthesis II (from glycine): 5, 4
- phosphate acquisition: 5, 4
- adenosine ribonucleotides de novo biosynthesis: 5, 3
- coenzyme A biosynthesis I (prokaryotic): 5, 2
- C4 photosynthetic carbon assimilation cycle, NADP-ME type: 5, 8
- NAD biosynthesis from 2-amino-3-carboxymuconate semialdehyde: 5, 0
- urea cycle: 5, 3
- S-adenosyl-L-methionine salvage I: 5, 3
- PWY-6151-GS: 5, 3
- glycine betaine degradation I: 5, 1
- L-threonine degradation V: 5, 2
- glycine betaine degradation III: 5, 1
- 2'-deoxy-alpha-D-ribose 1-phosphate degradation: 5, 0
- ketogenesis: 5, 10
- L-ornithine biosynthesis II: 5, 3
- ammonia assimilation cycle III: 5, 2
- L-asparagine biosynthesis III (tRNA-dependent): 5, 7
- D-xylose degradation III: 5, 8
- D-xylose degradation V: 5, 8
- trehalose degradation I (low osmolarity): 5, 2
- nicotine biosynthesis: 5, 3
- tetrahydromonapterin biosynthesis: 5, 3
- erythro-tetrahydrobiopterin biosynthesis I: 5, 3
- preQ0 biosynthesis: 5, 3
- threo-tetrahydrobiopterin biosynthesis: 5, 3
- 6-hydroxymethyl-dihydropterin diphosphate biosynthesis IV (Plasmodium): 5, 3
- toxoflavin biosynthesis: 5, 1
- L-lysine degradation IV: 5, 11
- ectoine biosynthesis: 5, 3
- L-histidine degradation II: 5, 4
- assimilatory sulfate reduction III: 5, 2
- L-arginine biosynthesis IV (archaebacteria): 5, 4
- ARGSYN-SUCC-PWY: 5, 6
- S-methyl-5-thio-alpha-D-ribose 1-phosphate degradation II: 5, 3
- L-tryptophan degradation to 2-amino-3-carboxymuconate semialdehyde: 5, 1
- 3-hydroxy-4-methyl-anthranilate biosynthesis I: 5, 1
- 3-hydroxy-4-methyl-anthranilate biosynthesis II: 5, 1
- L-tryptophan degradation I (via anthranilate): 5, 1
- L-phenylalanine biosynthesis II: 5, 3
- beta-alanine degradation II: 5, 3
- 4-aminobutanoate degradation III: 5, 7
- photorespiration: 5, 3
- D-sorbitol degradation I: 5, 1
- mannitol cycle: 5, 2
- putrescine degradation I: 5, 9
- 1,2-propanediol biosynthesis from lactate (engineered): 5, 0
- LWP-GS: 5, 2
- glycogen biosynthesis I (from ADP-D-Glucose): 5, 0
- starch degradation III: 5, 0
- starch degradation V: 5, 0
- diethylphosphate degradation: 5, 4
- Entner-Doudoroff shunt: 5, 2
- 5-aminoimidazole ribonucleotide biosynthesis I: 5, 5
- inosine-5'-phosphate biosynthesis II: 5, 3
- L-histidine degradation III: 5, 4
- rosmarinic acid biosynthesis II: 5, 1
- 5'-deoxyadenosine degradation I: 5, 0
- 4-nitrotoluene degradation I: 5, 9
- p-cymene degradation to p-cumate: 5, 9
- (-)-dehydrodiconiferyl alcohol degradation: 5, 9
- L-threonine degradation III (to methylglyoxal): 5, 0
- L-ascorbate biosynthesis IV (animals, D-glucuronate pathway): 5, 0
- sorbitol biosynthesis II: 5, 0
- PWY-8142: 5, 0
- cyclohexanol degradation: 5, 6
- dTDP-alpha-D-mycaminose biosynthesis: 5, 3
- 4-nitrophenol degradation I: 5, 8
- 4-hydroxyacetophenone degradation: 5, 9
- pinoresinol degradation: 5, 7
- L-rhamnose degradation III: 5, 0
- fatty acid beta-oxidation III (unsaturated, odd number): 5, 1
- oleate beta-oxidation (thioesterase-dependent, yeast): 5, 1
- oleate beta-oxidation (reductase-dependent, yeast): 5, 1
- factor 420 biosynthesis II (mycobacteria): 5, 1
- 3PG-factor 420 biosynthesis: 5, 1
- F420-3-BIOSYN-ARCHAEA: 5, 1
- lipid IVA biosynthesis (2,3-diamino-2,3-dideoxy-D-glucopyranose-containing): 5, 3
- ADP-L-glycero-beta-D-manno-heptose biosynthesis: 5, 2
- poly-hydroxy fatty acids biosynthesis: 5, 1
- maresin biosynthesis: 5, 1
- linoleate metabolites biosynthesis: 5, 1
- docosahexaenoate metabolites biosynthesis: 5, 1
- mycobactin biosynthesis: 5, 12
- cyclopropane fatty acid (CFA) biosynthesis: 5, 2
- sterculate biosynthesis: 5, 2
- peptidoglycan maturation (meso-diaminopimelate containing): 5, 2
- superoxide radicals degradation: 4, 1
- methanol oxidation to formaldehyde IV: 4, 1
- choline degradation II: 4, 1
- PWY1: 4, 7
- nitric oxide biosynthesis I (plants): 4, 3
- reductive acetyl coenzyme A pathway I (homoacetogenic bacteria): 4, 3
- ethylene biosynthesis I (plants): 4, 3
- S-adenosyl-L-methionine cycle II: 4, 3
- (aminomethyl)phosphonate degradation: 4, 0
- glyphosate degradation III: 4, 0
- PWY-5386-1: 4, 3
- L-carnitine degradation III: 4, 9
- L-threonine degradation IV: 4, 1
- mevalonate pathway II (archaea): 4, 9
- isoprene biosynthesis II (engineered): 4, 9
- mevalonate pathway III (archaea): 4, 9
- mevalonate pathway IV (archaea): 4, 9
- mevalonate pathway I: 4, 9
- ammonia assimilation cycle II: 4, 2
- L-aspartate degradation II (aerobic): 4, 2
- L-aspartate degradation III (anaerobic): 4, 2
- PWY-8189: 4, 2
- D-arabinose degradation III: 4, 6
- stachyose degradation: 4, 2
- L-lysine degradation VI: 4, 2
- oxalate degradation III: 4, 4
- L-homoserine biosynthesis: 4, 2
- sulfate activation for sulfonation: 4, 2
- formaldehyde oxidation II (glutathione-dependent): 4, 2
- assimilatory sulfate reduction II: 4, 2
- L-cysteine biosynthesis VII (from S-sulfo-L-cysteine): 4, 1
- L-homocysteine biosynthesis: 4, 4
- seleno-amino acid detoxification and volatilization I: 4, 5
- seleno-amino acid detoxification and volatilization III: 4, 5
- L-methionine degradation II: 4, 5
- dimethyl sulfide biosynthesis from methionine: 4, 5
- beta-alanine degradation I: 4, 3
- L-tyrosine biosynthesis II: 4, 2
- D-sorbitol biosynthesis I: 4, 1
- sucrose biosynthesis III: 4, 1
- sulfide oxidation IV (metazoa): 4, 0
- propanoyl CoA degradation I: 4, 6
- pentose phosphate pathway (oxidative branch) I: 4, 1
- acrylate degradation II: 4, 3
- pyruvate fermentation to propanoate II (acrylate pathway): 4, 7
- anthranilate degradation II (aerobic): 4, 0
- 4-hydroxy-2(1H)-quinolone biosynthesis: 4, 2
- ethylene glycol biosynthesis (engineered): 4, 1
- sedoheptulose bisphosphate bypass: 4, 0
- 5-aminoimidazole ribonucleotide biosynthesis II: 4, 5
- L-alanine biosynthesis I: 4, 3
- L-leucine degradation IV (Stickland reaction): 4, 3
- L-valine degradation III (oxidative Stickland reaction): 4, 3
- PWY-8184: 4, 3